Folate metabolism in Enterococcus faecalis 12030
Subsystem of AGORA2 Enterococcus faecalis 12030, a genome-scale metabolic model of Enterococcus faecalis 12030, version 2.01. It holds 22 reactions and 15 genes.

- chorismate + L-glutamine => 4-amino-4-deoxychorismate + L-glutamate in the cytosol. 4-amino-4-deoxychorismate synthase (EC 2.6.1.85), no gene assigned.
- 4-amino-4-deoxychorismate => 4-Aminobenzoate + H+ + Pyruvate in the cytosol. 4-aminobenzoate synthase (EC 4.1.3.38), no gene assigned.
- 2-Amino-4-hydroxy-6-hydroxymethyl-7,8-dihydropteridine + 4-Aminobenzoate => Dihydropteroate + H2O in the cytosol. dihydropteroate synthase (EC 2.5.1.15), encoded by WM5_RS06390.
- ATP + Dihydropteroate + L-glutamate => ADP + 7,8-Dihydrofolate + H+ + phosphate in the cytosol. dihydrofolate synthase (EC 6.3.2.12), encoded by 1169282.3.515_11_19.peg.
- 7,8-Dihydrofolate + NADP+ <=> Folate + NADPH in the cytosol. dihydrofolate reductase (EC 1.5.1.3), encoded by WM5_RS13100.
- 7,8-Dihydrofolate + H+ + NADPH <=> NADP+ + 5,6,7,8-Tetrahydrofolate in the cytosol. Dihydrofolate Reductase (EC 1.5.1.3), encoded by 1169282.3.1919_12.peg or 1169282.3.293_12.peg.
- ATP + L-glutamate + 5,6,7,8-Tetrahydrofolate => ADP + H+ + phosphate + Tetrahydrofolyl-[Glu](2) in the cytosol. TetrahydrofolateL-glutamate gamma-ligase (ADP-forming) (EC 6.3.2.17), encoded by 1169282.3.515_11_19.peg.
- ATP + Formate + 5,6,7,8-Tetrahydrofolate => 10-Formyltetrahydrofolate + ADP + phosphate in the cytosol. Formate-Tetrahydrofolate Ligase (EC 6.3.2.17), encoded by WM5_RS13795.
- 10-Formyltetrahydrofolate + ATP + 4 L-glutamate => 10-formyltetrahydrofolate-[Glu](5) + ADP + 3 H2O + H+ + phosphate in the cytosol. Folylpolyglutamate Synthetase (10Fthf) (EC 6.3.2.17), encoded by WM5_RS06110 and WM5_RS06110.
- H2O + 5,10-Methenyltetrahydrofolate <=> 10-Formyltetrahydrofolate + H+ in the cytosol. Methenyltetrahydrofolate Cyclohydrolase (EC 3.5.4.9), encoded by WM5_RS13795 or (WM5_RS10400 and WM5_RS10400).
- 2-Amino-4-hydroxy-6-hydroxymethyl-7,8-dihydropteridine diphosphate + 4-Aminobenzoate => Dihydropteroate + Diphosphate in the cytosol. dihydropteroate synthase (EC 2.5.1.15), encoded by 1169282.3.570.peg.
- 7,8-dihydroneopterin 3-triphosphate(4-) + 3 H2O => Dihydroneopterin + 2 H+ + 3 phosphate in the cytosol. alkaline phosphatase (Dihydroneopterin) (EC 3.1.3.1), encoded by WM5_RS07955.
- Dihydroneopterin => 2-Amino-4-hydroxy-6-hydroxymethyl-7,8-dihydropteridine + glycolaldehyde in the cytosol. dihydroneopterin aldolase (EC 4.1.2.25), encoded by 1169282.3.566_7.peg.
- 2-Amino-4-hydroxy-6-hydroxymethyl-7,8-dihydropteridine + ATP => 2-Amino-4-hydroxy-6-hydroxymethyl-7,8-dihydropteridine diphosphate + AMP + H+ in the cytosol. 2-amino-4-hydroxy-6-hydroxymethyldihydropteridine diphosphokinase (EC 2.7.6.3), encoded by 1169282.3.567.peg.
- meso-2,6-Diaminoheptanedioate + H2O + NADP+ <=> H+ + L-2-Amino-6-oxopimelate + NADPH + Ammonium in the cytosol. Meso-diaminopimelate D-dehydrogenase (EC 1.4.1.16), encoded by 1169282.3.1846.peg.
- 5-formyltetrahydrofolate(2-) + ATP => ADP + 5,10-Methenyltetrahydrofolate + phosphate in the cytosol. 5-Formethyltetrahydrofolate Cyclo-Ligase (EC 6.3.3.2), encoded by WM5_RS17835.
- 5,10-Methylenetetrahydrofolate + NADP+ <=> 5,10-Methenyltetrahydrofolate + NADPH in the cytosol. Methylenetetrahydrofolate Dehydrogenase (NADP) (EC 1.5.1.5), encoded by WM5_RS10400 and WM5_RS10400.
- 5-Methyltetrahydrofolate + NADP+ <=> 2 H+ + 5,10-Methylenetetrahydrofolate + NADPH in the cytosol. methylenetetrahydrofolate reductase NADPH2 (EC 1.5.1.20), no gene assigned.
- GTP + H2O => Formamidopyrimidine nucleoside triphosphate in the cytosol. GTP 7, 8-8, 9-Dihydrolase (EC 3.5.4.16), encoded by WM5_RS06380.
- Formamidopyrimidine nucleoside triphosphate + H2O => 2,5-Diaminopyrimidine nucleoside triphosphate + Formate + H+ in the cytosol. Formamidopyrimidine Nucleoside Triphosphate 7, 8-8, 9-Dihydrolase (EC 3.5.4.16), encoded by WM5_RS06380.
- 2,5-Diaminopyrimidine nucleoside triphosphate => 2,5-Diamino-6-(5-triphosphoryl-3,4-trihydroxy-2-oxopentyl)- amino-4-oxopyrimidine in the cytosol. GTP 7, 8-8, 9-Dihydrolase (EC 3.5.4.16), encoded by WM5_RS06380.
- 7,8-dihydroneopterin 3-triphosphate(4-) + H2O => 2,5-Diamino-6-(5-triphosphoryl-3,4-trihydroxy-2-oxopentyl)- amino-4-oxopyrimidine in the cytosol. 2-Amino-4-Hydroxy-6- (Erythro-1, 2, 3-Trihydroxypropyl) Dihydropteridine Triphosphate 7, 8-8, 9-Dihydrolase (EC 3.5.4.16), encoded by WM5_RS06380.

Genes: WM5_RS07955, 1169282.3.1846.peg, WM5_RS13100, 1169282.3.1919_12.peg, 1169282.3.293_12.peg, 1169282.3.515_11_19.peg, 1169282.3.566_7.peg, WM5_RS06390, 1169282.3.570.peg, WM5_RS06110, WM5_RS17835, WM5_RS13795, 1169282.3.567.peg, WM5_RS10400, WM5_RS06380